Path2Models BMID000000141313: Reactions with no subsystem (part 6 of 6)
Organism: Xanthomonas oryzae pv. oryzae (strain MAFF 311018)
862 reactions and 555 genes.

719. O3-Acetyl-L-serine acetate-lyase (adding hydrogen sulfide) (MNXR15376_i), EC 2.5.1.47
   2 H(+) + acetate + L-selenocysteine zwitterion <=> H(+) + O-acetyl-L-serine zwitterion + hydrogen selenide  (intracellular)
   Genes: MetaCyc_GIX9_701_MONOMER or MetaCyc_GIX9_3261_MONOMER

720. MNXR62085_i, EC 2.4.2.29
   H(+) + queuine + a guanine34 in tRNA <=> guanine + queuosine at position 34 of a tRNA  (intracellular)
   Genes: MetaCyc_GIX9_2387_MONOMER

721. MNXR49556_i
   an epoxyqueuosine34 in tRNA <=> queuosine at position 34 of a tRNA  (intracellular)
   Genes: MetaCyc_GIX9_2621_MONOMER

722. MNXR24028_i, EC 1.20.4.1
   H2O + arsenite(1-) + an oxidized glutaredoxin <=> a reduced glutaredoxin + arsenate(2-)  (intracellular)
   Genes: MetaCyc_GIX9_998_MONOMER

723. MNXR37677_i, EC 2.4.2.1
   purine ribonucleoside + arsenate(2-) <=> ribose-1-arsenate + purine nucleobase  (intracellular)
   Genes: MetaCyc_GIX9_1790_MONOMER

724. RXN-14029
   a purine 2'-deoxyribonucleoside: + phosphate <=> purine nucleobase + 2-deoxy-alpha-D-ribose 1-phosphate(2-)  (intracellular)
   Genes: MetaCyc_GIX9_1790_MONOMER

725. MNXR37237_i, EC 2.4.2.1
   purine ribonucleoside + phosphate <=> alpha-D-ribose 1-phosphate(2-) + purine nucleobase  (intracellular)
   Genes: MetaCyc_GIX9_1790_MONOMER

726. MNXR21667_i, EC 2.4.2.1
   5'-chloro-5'-deoxyadenosine + phosphate <=> 5-chloro-5-deoxyribose 1-phosphate + adenine  (intracellular)
   Genes: MetaCyc_GIX9_1790_MONOMER

727. MNXR21687_i, EC 2.4.2.1
   5'-deoxy-5'-fluoroadenosine + phosphate <=> 5-fluoro-5-deoxy-D-ribose-1-phosphate + adenine  (intracellular)
   Genes: MetaCyc_GIX9_1790_MONOMER

728. MNXR24137_i, EC 3.2.2.27
   uracil + an AP(apurinic or apyrimidinic) site created by glycosylic bond cleavage <=> a DNA with uracil  (intracellular)
   Genes: MetaCyc_GIX9_4110_MONOMER

729. MNXR37391_i, EC 2.7.8.13
   ditrans,octacis-undecaprenyl phosphate + UDP-N-acetylmuramoyl-L-alanyl-γ-D-glutamyl-L-lysyl-D-alanine <=> N-acetylmuramoyl-L-alanyl-γ-D-glutamyl-L-lysyl- D-alanyl-diphosphoundecaprenol + UMP(2-)  (intracellular)
   Genes: MetaCyc_GIX9_3663_MONOMER

730. MNXR62354_i, EC 2.4.1.227
   H(+) + N-acetylmuramoyl-L-alanyl-D-glutamyl-L-lysyl-D-alanine-diphosphoundecaprenyl-N-acetylglucosamine + UDP <=> N-acetylmuramoyl-L-alanyl-γ-D-glutamyl-L-lysyl- D-alanyl-diphosphoundecaprenol + UDP-N-acetyl-alpha-D-glucosamine(2-)  (intracellular)
   Genes: MetaCyc_GIX9_3661_MONOMER

731. MNXR36198_i, EC 2.7.8.13
   UDP-N-acetylmuramoyl-L-alanyl-gamma-D-glutamyl-L-lysyl-D-alanyl-D-alanine(3-) + ditrans,octacis-undecaprenyl phosphate <=> undecaprenyldiphosphonato-N-acetylmuramoyl-L-alanyl-D-gamma-glutamyl-L-lysyl-D-alanyl-D-alanine + UMP(2-)  (intracellular)
   Genes: MetaCyc_GIX9_3663_MONOMER

732. MNXR21181_i
   4 H2O + 2 a peptidoglycan dimer (mycobacteria) <=> H(+) + a peptidoglycan with L,D cross-links (mycobacteria) + 4 D-alanine zwitterion + ω, mono-trans,octa-cis-decaprenyl diphosphate  (intracellular)

733. D-Ala-D-Ala dipeptidase (MNXR612_i), EC 3.4.13.22, 3.4.17.14
   H2O + D-alanyl-D-alanine <=> 2 D-alanine zwitterion  (intracellular)
   Genes: MetaCyc_GIX9_3932_MONOMER

734. MNXR62348_i, EC 3.4.16.4
   a peptidoglycan dimer (meso-diaminopimelate containing) + 2 H2O <=> a peptidoglycan with D,D cross-links (meso-diaminopimelate containing) + 2 D-alanine zwitterion + Undecaprenyl diphosphate  (intracellular)
   Genes: MetaCyc_GIX9_3666_MONOMER

735. MNXR62480_i
   Undecaprenyl diphosphate + xanthan <=> N-acetyl-β-D-mannosyl-(1,4)-β-D-glucoronate-(1,2)-α-N-acetyl-D-mannosyl-(1,3)-β-D-glucosyl-(1,4)-α-D-glucosyl-diphosphoundecaprenol  (intracellular)

736. MNXR61525_i, EC 2.4.1.129
   undecaprenyldiphosphonato-N-acetyl-(N-acetylglucosaminyl)muramoyl-L-alanyl-gamma-D-glutamyl-L-lysyl-D-alanyl-D-alanine + peptidoglycan <=> peptidoglycan + Undecaprenyl diphosphate  (intracellular)

737. MNXR61806_i, EC 3.4.24.32, 3.5.1.28
   H2O + peptidoglycan <=> N-acetylmuramate + a peptide  (intracellular)
   Genes: MetaCyc_GIX9_959_MONOMER or MetaCyc_GIX9_2284_MONOMER or MetaCyc_GIX9_2618_MONOMER or MetaCyc_GIX9_3933_MONOMER

738. MNXR61747_i, EC 3.4.11.5
   L-proline + a peptide <=> a L-prolyl peptide + H2O  (intracellular)
   Genes: MetaCyc_GIX9_1192_MONOMER or MetaCyc_GIX9_3498_MONOMER

739. MNXR61756_i, EC 3.4.14.2, 3.4.14.4, 3.4.15.1, 3.4.15.4, 3.4.15.5
   H2O + oligopeptide <=> a peptide + dipeptide  (intracellular)
   Genes: MetaCyc_GIX9_321_MONOMER or MetaCyc_GIX9_2253_MONOMER or MetaCyc_GIX9_3397_MONOMER

740. MNXR49443_i
   dipeptide <=> a small peptide  (intracellular)
   Genes: MetaCyc_GIX9_4179_MONOMER

741. MNXR61757_i, EC 3.4.14.5
   H2O + polypeptide <=> a peptide + dipeptide  (intracellular)
   Genes: MetaCyc_GIX9_366_MONOMER or MetaCyc_GIX9_3873_MONOMER

742. MNXR61786_i, EC 3.4.21.89
   H2O + a peptide with a leader sequence <=> a leader sequence + a peptide  (intracellular)
   Genes: MetaCyc_GIX9_1775_MONOMER

743. MNXR63920_i, EC 2.4.1.129
   H(+) + a peptidoglycan dimer (meso-diaminopimelate containing) + Undecaprenyl diphosphate <=> 2 N-acetylmuramoyl-L-alanyl-D-glutamyl-meso-2,6-diaminopimelyl-D-alanyl-D-alanine-diphosphoundecaprenyl-N-acetylglucosamine  (intracellular)
   Genes: MetaCyc_GIX9_1735_MONOMER

744. 3'-Phosphoadenylylsulfate:phenol sulfotransferase (MNXR58524_i), EC 2.8.2.1
   phenol + 3'-phosphoadenosine-5'-phosphosulfate <=> aryl sulfate + adenosine 3',5'-bisphosphate  (intracellular)
   Genes: XOO_3581

745. 3'-phosphoadenylyl-sulfate:choline sulfotransferase (MNXR8344_i), EC 2.8.2.6
   H(+) + choline sulfate + adenosine 3',5'-bisphosphate <=> 3'-phosphoadenosine-5'-phosphosulfate + choline  (intracellular)
   Genes: XOO_3581

746. 3'-Phosphoadenylyl-sulfate:benzenamine N-sulfotransferase (MNXR10696_i), EC 2.8.2.3
   H(+) + adenosine 3',5'-bisphosphate + benzenamine sulfate(1-) <=> 3'-phosphoadenosine-5'-phosphosulfate + aniline  (intracellular)
   Genes: XOO_3581

747. MNXR21150_i
   CoA + VC0771-MONOMER <=> CPLX-7944 + adenosine 3',5'-bisphosphate  (intracellular)
   Genes: MetaCyc_GIX9_2981_MONOMER

748. MNXR20334_i
   CoA + an apo aryl-carrier protein + APO-ENTB <=> ENTB-CPLX + a holo aryl-carrier protein + adenosine 3',5'-bisphosphate  (intracellular)
   Genes: MetaCyc_GIX9_2981_MONOMER

749. MNXR62024_i, EC 1.3.8.-
   H(+) + isobutyryl-CoA + FAD <=> H(+) + FADH2 + methylacrylyl-CoA  (intracellular)
   Genes: MetaCyc_GIX9_1765_MONOMER

750. MNXR62029_i, EC 4.2.1.17
   H2O + methylacrylyl-CoA <=> 3-hydroxy-2-methylpropanoyl-CoA(4-)  (intracellular)
   Genes: MetaCyc_GIX9_1767_MONOMER or MetaCyc_GIX9_2792_MONOMER or MetaCyc_GIX9_1766_MONOMER or MetaCyc_GIX9_2764_MONOMER or MetaCyc_GIX9_3577_MONOMER

751. 3-Hydroxy-2-methylpropanoyl-CoA hydrolase (MNXR5724_i), EC 3.1.2.4
   H(+) + CoA + 3-hydroxy-2-isobutyrate <=> 3-hydroxy-2-methylpropanoyl-CoA(4-) + H2O  (intracellular)
   Genes: MetaCyc_GIX9_1767_MONOMER

752. MNXR61623_i, EC 2.8.3.9
   acetoacetate + butanoyl-CoA <=> butyrate + acetoacetyl-CoA  (intracellular)

753. MNXR20332_i, EC 5.3.3.8
   a cis-3-enoyl-CoA <=> a trans-2-enoyl-CoA  (intracellular)
   Genes: MetaCyc_GIX9_1770_MONOMER

754. L-Leucyl-tRNA:protein leucyltransferase (MNXR59540_i), EC 2.3.2.6
   Leu-tRNA(Leu) + protein polypeptide chain <=> L-leucyl-protein + polynucleotide  (intracellular)
   Genes: MetaCyc_GIX9_2445_MONOMER

755. MNXR61873_i, EC 3.1.1.29
   H2O + N-substituted aminoacyl-tRNA <=> an N-substituted amino acid + polynucleotide  (intracellular)
   Genes: MetaCyc_GIX9_3459_MONOMER

756. MNXR63853_i
   polynucleotide <=> tRNA containing 5,6-dihydrouridine  (intracellular)
   Genes: MetaCyc_GIX9_388_MONOMER

757. ATP:protein phosphotransferase (MNXR59119_i), EC 2.7.1.13, 2.7.11.1, 2.7.11.10, 2.7.11.11, 2.7.11.12, 2.7.11.13, 2.7.11.17, 2.7.11.21, 2.7.11.22, 2.7.11.24, 2.7.11.25, 2.7.11.30, 2.7.11.8, 2.7.11.9, 2.7.12.1, 2.7.12.2
   ATP + protein polypeptide chain <=> a phosphoprotein + ADP  (intracellular)
   Genes: MetaCyc_GIX9_1132_MONOMER or MetaCyc_GIX9_1204_MONOMER or MetaCyc_GIX9_3304_MONOMER

758. Phosphoprotein phosphohydrolase (MNXR59120_i), EC 3.1.3.16
   H2O + a phosphoprotein <=> protein polypeptide chain + phosphate  (intracellular)
   Genes: MetaCyc_GIX9_964_MONOMER or MetaCyc_GIX9_2933_MONOMER

759. MNXR61880_i, EC 2.3.2.8
   protein polypeptide chain + Arg-tRNA(Arg) <=> tRNA(Arg) + a [protein]-L-arginine  (intracellular)
   Genes: MetaCyc_GIX9_1518_MONOMER

760. Bromochloromethane halidohydrolase (MNXR6753_i), EC 3.8.1.1
   H2O + bromochloromethane <=> 2 H(+) + Cl(-) + formaldehyde + bromide  (intracellular)
   Genes: MetaCyc_GIX9_431_MONOMER or MetaCyc_GIX9_4041_MONOMER

761. MNXR20884_i
   H(+) + 2-oxo-2H-pyran-4,6-dicarboxylate + Cl(-) <=> 6-chloro-2-hydroxy-4-carboxymuconate-6-semialdehyde  (intracellular)

762. MNXR18699_i, EC 4.5.1.-
   H(+) + 3,5-dichloro-2-methyl-muconolactone <=> Cl(-) + 3-chloro-2-methyl-dienelactone  (intracellular)

763. MNXR10796_i
   H2O + 3-chloro-2-methyl-dienelactone <=> 3 H(+) + 3-chloro-2-methyl-maleylacetate  (intracellular)

764. R05391 (MNXR16061_i), EC 5.5.1.7
   3-chloro-cis,cis-muconate(2-) <=> 4-carboxylatomethylenebut-2-en-4-olide + Cl(-)  (intracellular)
   Genes: MetaCyc_GIX9_3935_MONOMER

765. MNXR62026_i, EC 2.1.2.9
   (6S)-5,6,7,8-tetrahydrofolate + N-formylmethionyl-tRNA(fMet) <=> 10-formyltetrahydrofolate(2-) + L-methionyl-tRNA(fMet)  (intracellular)
   Genes: MetaCyc_GIX9_559_MONOMER

766. MNXR52169_i
   H2O + oxidized polyvinyl alcohol <=> acetate + oxidized polyvinyl alcohol  (intracellular)

767. MNXR36842_i, EC 3.1.1.72
   H2O + acetylxylan <=> acetate + xylan  (intracellular)
   Genes: MetaCyc_GIX9_1013_MONOMER

768. MNXR37949_i, EC 3.2.1.177
   H2O + xylan <=> alpha-D-xylose  (intracellular)
   Genes: MetaCyc_GIX9_2806_MONOMER

769. 3-isopropylmalate dehydratase (MNXR6217_i), EC 4.2.1.33
   (2S)-2-isopropylmalate(2-) <=> (2R,3S)-3-isopropylmalate(2-)  (intracellular)
   Genes: XOO_0857 or XOO_0858 or MetaCyc_GIX9_871_MONOMER or MetaCyc_GIX9_872_MONOMER

770. beta-Lactamhydrolase (MNXR37040_i), EC 3.5.2.6
   beta-lactam + H2O <=> a substituted β-amino acid  (intracellular)
   Genes: MetaCyc_GIX9_408_MONOMER or MetaCyc_GIX9_1115_MONOMER or MetaCyc_GIX9_1285_MONOMER or MetaCyc_GIX9_1468_MONOMER or MetaCyc_GIX9_1726_MONOMER

771. ATP:1,6-anhydro-N-acetylmuramate 6-phosphotransferase (MNXR726_i), EC 2.7.1.170
   H2O + 1,6-anhydro-N-acetyl-beta-muramate + ATP <=> H(+) + N-acetyl-beta-muramate 6-phosphate + ADP  (intracellular)
   Genes: MetaCyc_GIX9_485_MONOMER

772. MNXR63859_i, EC 3.1.11.5
   double-stranded DNA <=> a 5'-phosphooligonucleotide  (intracellular)
   Genes: MetaCyc_GIX9_4271_MONOMER or MetaCyc_GIX9_4272_MONOMER or MetaCyc_GIX9_4273_MONOMER

773. MNXR22021_i, EC 3.1.1.1
   H2O + salicyl-6-hydroxy-2-cyclohexene-on-oyl <=> H(+) + salicyl alcohol + 6-hydroxy-2-cyclohexen-one-carboxylate  (intracellular)
   Genes: MetaCyc_GIX9_2604_MONOMER or MetaCyc_GIX9_3241_MONOMER or MetaCyc_GIX9_3838_MONOMER

774. MNXR22022_i, EC 3.1.1.1
   H2O + benzyl-6-hydroxy-2-cyclohexene-on-oyl <=> H(+) + benzyl alcohol + 6-hydroxy-2-cyclohexen-one-carboxylate  (intracellular)
   Genes: MetaCyc_GIX9_2604_MONOMER or MetaCyc_GIX9_3241_MONOMER or MetaCyc_GIX9_3838_MONOMER

775. MNXR63919_i
   3-trans,5-cis-tetradecadienoyl-CoA <=> 2-trans,5-cis-tetradecadienoyl-CoA  (intracellular)

776. MNXR24269_i
   H2O + 2-trans,5-cis-tetradecadienoyl-CoA <=> 3-hydroxy-5-cis-tetradecenoyl-CoA  (intracellular)
   Genes: MetaCyc_GIX9_1767_MONOMER or MetaCyc_GIX9_2792_MONOMER

777. MNXR61709_i, EC 3.2.1.44
   an oligosaccharide + a fucose + a fucose sulfate <=> a fucoidan + H2O  (intracellular)
   Genes: MetaCyc_GIX9_1712_MONOMER

778. MNXR61727_i, EC 3.2.1.8
   H2O + a (1→4)-β-D-xylan <=> xylotetraose  (intracellular)
   Genes: MetaCyc_GIX9_3477_MONOMER or MetaCyc_GIX9_4230_MONOMER or MetaCyc_GIX9_4231_MONOMER

779. MNXR61705_i, EC 3.2.1.37
   H2O + xylotetraose <=> beta-D-xylose  (intracellular)
   Genes: MetaCyc_GIX9_4224_MONOMER

780. MNXR61684_i, EC 3.2.1.127
   alpha-L-fucopyranose + fragments of immunoglobuline G glycopeptide <=> an immunoglobulin G glycopeptide + H2O  (intracellular)
   Genes: MetaCyc_GIX9_1712_MONOMER

781. MNXR24217_i, EC 3.2.1.-
   a peptidoglycan polymer <=> a peptidoglycan polymer with GlcNAc end + a peptidoglycan polymer with 1,6-anhydromuropeptide end  (intracellular)
   Genes: MetaCyc_GIX9_759_MONOMER or MetaCyc_GIX9_959_MONOMER or MetaCyc_GIX9_2644_MONOMER or MetaCyc_GIX9_3144_MONOMER

782. MNXR61838_i, EC 5.99.1.3
   ATP + double-stranded DNA <=> a negatively supercoiled DNA + ADP + phosphate  (intracellular)
   Genes: MetaCyc_GIX9_4_MONOMER or MetaCyc_GIX9_2319_MONOMER

783. MNXR20040_i, EC 5.99.1.2
   a negatively supercoiled DNA <=> a relaxed DNA  (intracellular)
   Genes: MetaCyc_GIX9_552_MONOMER or MetaCyc_GIX9_1912_MONOMER or MetaCyc_GIX9_2863_MONOMER

784. MNXR61703_i, EC 3.2.1.25
   H2O + beta-D-mannoside <=> beta-D-mannose + A  (intracellular)
   Genes: MetaCyc_GIX9_1709_MONOMER

785. MNXR61712_i, EC 3.2.1.52
   an N-acetyl-β-D-hexosaminide + H2O <=> an N-acetyl-β-D-hexosamine + A  (intracellular)
   Genes: MetaCyc_GIX9_1710_MONOMER or MetaCyc_GIX9_1788_MONOMER

786. MNXR62606_i, EC 3.1.1.29
   H2O + Asn-tRNA(Asn) <=> 2 H(+) + L-asparagine zwitterion + tRNA(Asn)  (intracellular)
   Genes: MetaCyc_GIX9_3459_MONOMER

787. MNXR19906_i, EC 3.4.21.88
   cleaved repressor LexA <=> repressor LexA  (intracellular)
   Genes: MetaCyc_GIX9_2838_MONOMER or MetaCyc_GIX9_3294_MONOMER

788. MNXR22554_i, EC 3.5.3.1
   H(+) + urea + L-canaline <=> L-canavanine + H2O  (intracellular)
   Genes: MetaCyc_GIX9_403_MONOMER

789. RXN-14026
   CMP + H2O <=> cytidine + phosphate  (intracellular)
   Genes: MetaCyc_GIX9_2346_MONOMER or MetaCyc_GIX9_4132_MONOMER

790. MNXR24435_i, EC 3.1.3.12
   trehalose-cis-keto-mono-mycolate + phosphate <=> 6-O-cis-keto-mycolyl-trehalose-6-phosphate + H2O  (intracellular)
   Genes: MetaCyc_GIX9_1511_MONOMER

791. MNXR24432_i, EC 3.1.3.12
   alpha,alpha'-trehalose 6-mycolate + phosphate <=> 6-O-mycolyl-trehalose-6-phosphate + H2O  (intracellular)
   Genes: MetaCyc_GIX9_1511_MONOMER

792. MNXR24436_i, EC 3.1.3.12
   trehalose-trans-keto-mono-mycolate + phosphate <=> 6-O-trans-keto-mycolyl-trehalose-6-phosphate + H2O  (intracellular)
   Genes: MetaCyc_GIX9_1511_MONOMER

793. MNXR2316_i, EC 6.3.3.2
   (6R)-5,10-methenyltetrahydrofolate + ADP + phosphate <=> (6S)-5-formyltetrahydrofolate(2-) + ATP  (intracellular)
   Genes: MetaCyc_GIX9_1049_MONOMER

794. MNXR24433_i, EC 3.1.3.12
   trehalose-cis-methoxy-mono-mycolate + phosphate <=> 6-O-cis-methoxy-mycolyl-trehalose-6-phosphate + H2O  (intracellular)
   Genes: MetaCyc_GIX9_1511_MONOMER

795. MNXR24434_i, EC 3.1.3.12
   trehalose-trans-methoxy-mono-mycolate + phosphate <=> 6-O-trans-methoxy-mycolyl-trehalose-6-phosphate + H2O  (intracellular)
   Genes: MetaCyc_GIX9_1511_MONOMER

796. MNXR9193_i, EC 5.4.99.28
   a tRNA pseudouridine32 <=> a tRNA uridine32  (intracellular)
   Genes: MetaCyc_GIX9_1505_MONOMER

797. MNXR9197_i, EC 5.4.99.20
   a 23S rRNA pseudouridine2457 <=> a 23S rRNA uridine2457  (intracellular)
   Genes: MetaCyc_GIX9_1505_MONOMER

798. MNXR9199_i, EC 5.4.99.22
   a pseudouridine2605 in 23S rRNA <=> a 23S rRNA uridine2605  (intracellular)
   Genes: MetaCyc_GIX9_1505_MONOMER

799. MNXR21745_i, EC 5.4.99.24
   a 23S rRNA pseudouridine955/2504/2580 <=> a 23S rRNA uridine955/2504/2580  (intracellular)
   Genes: MetaCyc_GIX9_1505_MONOMER

800. MNXR9198_i, EC 5.4.99.21
   a 23S rRNA pseudouridine2604 <=> a uridine2604 in 23S rRNA  (intracellular)
   Genes: MetaCyc_GIX9_1505_MONOMER

801. MNXR21744_i, EC 5.4.99.23
   a 23S rRNA pseudouridine1911/1915/1917 <=> a 23S rRNA uridine1911/1915/1917  (intracellular)
   Genes: MetaCyc_GIX9_1505_MONOMER

802. MNXR24206_i, EC 2.7.7.-
   an insertion sequence element IS30 <=> an insertion sequence IS30 with integrated transposon  (intracellular)
   Genes: MetaCyc_GIX9_1042_MONOMER or MetaCyc_GIX9_1155_MONOMER or MetaCyc_GIX9_1232_MONOMER or MetaCyc_GIX9_1754_MONOMER or MetaCyc_GIX9_1755_MONOMER or MetaCyc_GIX9_2027_MONOMER or MetaCyc_GIX9_2190_MONOMER or MetaCyc_GIX9_2380_MONOMER or MetaCyc_GIX9_2381_MONOMER or MetaCyc_GIX9_2687_MONOMER or MetaCyc_GIX9_2689_MONOMER or MetaCyc_GIX9_2925_MONOMER or MetaCyc_GIX9_3124_MONOMER or MetaCyc_GIX9_3734_MONOMER or MetaCyc_GIX9_4014_MONOMER or MetaCyc_GIX9_4076_MONOMER

803. MNXR48354_i, EC 5.4.99.12
   a tRNA pseudouridine38-40 <=> a tRNA uridine38-40  (intracellular)
   Genes: MetaCyc_GIX9_3098_MONOMER or MetaCyc_GIX9_2854_MONOMER or MetaCyc_GIX9_3134_MONOMER

804. digallate acylhydrolase (MNXR6314_i), EC 3.1.1.20
   H2O + digallate <=> H(+) + 2 gallate  (intracellular)
   Genes: MetaCyc_GIX9_2138_MONOMER

805. MNXR19579_i, EC 2.7.13.3
   H(+) + a protein N-phospho-L-histidine + ADP <=> ATP + a [protein]-L-histidine  (intracellular)
   Genes: MetaCyc_GIX9_2458_MONOMER or MetaCyc_GIX9_3033_MONOMER

806. cyclic bis(3->5')diguanylate 3-guanylylhydrolase (MNXR8829_i), EC 3.1.4.52
   H2O + c-di-GMP(2-) <=> H(+) + pGpG(3-)  (intracellular)
   Genes: MetaCyc_GIX9_2457_MONOMER or MetaCyc_GIX9_2756_MONOMER

807. MNXR62919_i, EC 3.1.3.27
   H2O + phosphatidylglycerophosphate (1-octadecenoyl(9Z), 2-palmitoyl) <=> phosphate + 1-18:1-2-16:0-phosphatidylglycerol  (intracellular)
   Genes: MetaCyc_GIX9_2124_MONOMER

808. MNXR61929_i, EC 4.1.99.3
   cyclobutadipyrimidine <=> DNA-Adjacent-Pyrimidines  (intracellular)
   Genes: MetaCyc_GIX9_1439_MONOMER

809. MNXR63871_i
   ADP + single-stranded DNA + phosphate <=> a supercoiled duplex DNA + ATP  (intracellular)
   Genes: MetaCyc_GIX9_221_MONOMER or MetaCyc_GIX9_380_MONOMER or MetaCyc_GIX9_1072_MONOMER or MetaCyc_GIX9_1438_MONOMER

810. MNXR61737_i, EC 3.2.2.17
   a DNA containing pyrimidine dimer + H2O <=> a DNA containing abasic site  (intracellular)
   Genes: MetaCyc_GIX9_1385_MONOMER

811. MNXR20028_i, EC 4.2.99.18
   a 3'-terminal unsaturated sugar + a 5'-phosphopolynucleotide <=> a DNA containing abasic site  (intracellular)
   Genes: MetaCyc_GIX9_2360_MONOMER

812. MNXR24096_i, EC 1.14.13.105
   H(+) + 3-isopropenyl-6-oxoheptanoate <=> 7-hydroxy-4-isopropenyl-7-methyloxepan-2-one  (intracellular)

813. MNXR24216_i, EC 3.2.2.20
   3-methyladenine + a DNA containing a purinic site <=> a DNA with alkylated adenine + H2O  (intracellular)
   Genes: MetaCyc_GIX9_1330_MONOMER

814. MNXR20792_i
   (S)-4,5-dihydroxypentane-2,3-dione <=> (2S,4S)-2-methyl-2,4-dihydroxydihydrofuran-3-one  (intracellular)

815. MNXR20794_i
   H2O + (2S,4S)-2-methyl-2,4-dihydroxydihydrofuran-3-one <=> (2S,4S)-2-methyl-2,3,3,4-tetrahydroxytetrahydrofuran  (intracellular)

816. MNXR56106_i
   H(+) + picolinate + H2O <=> 2-aminomuconic 6-semialdehyde  (intracellular)

817. MNXR20038_i, EC 5.3.4.1
   a protein with correct disulfide bonds <=> a protein with incorrect disulfide bonds  (intracellular)
   Genes: MetaCyc_GIX9_778_MONOMER or MetaCyc_GIX9_3967_MONOMER

818. MNXR63184_i
   2-acylglycerol <=> a monoacylglycerol  (intracellular)

819. MNXR63873_i, EC 2.7.7.-
   single-stranded DNA <=> a short RNA Segment  (intracellular)
   Genes: MetaCyc_GIX9_3964_MONOMER

820. MNXR62124_i
   (S)-4,5-dihydroxypentane-2,3-dione <=> (2R,4S)-2-methyl-2,4-dihydroxydihydrofuran-3-one  (intracellular)

821. MNXR62125_i
   H2O + (2R,4S)-2-methyl-2,4-dihydroxydihydrofuran-3-one <=> (2R,4S)-2-methyltetrahydrofuran-2,3,3,4-tetrol  (intracellular)

822. MNXR62226_i, EC 4.1.2.25
   glycolaldehyde + 2-amino-6-(hydroxymethyl)-7,8-dihydropteridin-4-ol <=> 7,8-dihydromonapterin  (intracellular)
   Genes: MetaCyc_GIX9_3957_MONOMER

823. MNXR63002_i
   2-Hydroxy-2,4-pentadienoate <=> (3Z)-2-oxopent-3-enoate  (intracellular)

824. MNXR11325_i, EC 2.7.8.26
   H(+) + GMP(3-) + adenosylcobalamin 5'-phosphate <=> adenosylcobinamide-GDP + alpha-ribazole 5'-phosphate(2-)  (intracellular)
   Genes: MetaCyc_GIX9_1267_MONOMER

825. MNXR22398_i
   2,3-diketogulonate <=> 2-carboxy-L-xylonolactone  (intracellular)

826. MNXR22399_i
   H2O + 2-carboxy-L-xylonolactone <=> H(+) + 2-carboxy-L-threo-pentonate  (intracellular)

827. MNXR22400_i
   cyclic- 3,4-O-oxalyl-L-threonate <=> cyclic-2,3-O-oxalyl-L-threonate  (intracellular)

828. MNXR61714_i, EC 3.2.1.55
   H2O + a (1->5)-α-L-arabinan oligosaccharide <=> beta-L-arabinofuranose  (intracellular)
   Genes: MetaCyc_GIX9_1235_MONOMER

829. MNXR62778_i
   H(+) + H2O + N-methylmyosmine <=> H(+) + pseudooxynicotine  (intracellular)

830. MNXR63918_i, EC 3.1.2.-
   H2O + 3-trans,5-cis-tetradecadienoyl-CoA <=> H(+) + CoA + 3-trans,5-cis-tetradecadienoate  (intracellular)
   Genes: MetaCyc_GIX9_3610_MONOMER

831. MNXR49336_i, EC 5.2.1.8
   peptidylproline (ω = 180) <=> peptidylproline (ω = 0)  (intracellular)
   Genes: MetaCyc_GIX9_901_MONOMER or MetaCyc_GIX9_958_MONOMER or MetaCyc_GIX9_1816_MONOMER or MetaCyc_GIX9_1971_MONOMER or MetaCyc_GIX9_2357_MONOMER or MetaCyc_GIX9_2977_MONOMER or MetaCyc_GIX9_3164_MONOMER or MetaCyc_GIX9_3203_MONOMER or MetaCyc_GIX9_3593_MONOMER

832. MNXR20037_i, EC 5.3.3.14
   a cis-Δ3-decenoyl-[acp] <=> a trans-Δ2-decenoyl-[acp]  (intracellular)

833. MNXR20822_i, EC 2.3.1.-
   a (R)-3-hydroxycerotoyl-[acp] <=> a trans-hexacos-2-enoyl-[acp] + H2O  (intracellular)

834. MNXR24544_i, EC 2.3.1.-
   a (R)-3-hydroxylignoceroyl-[acp] <=> a trans-tetracos-2-enoyl-[acp] + H2O  (intracellular)

835. MNXR24494_i, EC 2.3.1.-
   a (R)-3-hydroxyarachidoyl-[acp] <=> a trans-eicos-2-enoyl-[acp] + H2O  (intracellular)

836. MNXR61953_i, EC 3.1.1.25
   H(+) + D-galactonate <=> D-glucono-1,4-lactone + H2O  (intracellular)

837. MNXR21966_i, EC 4.2.2.23
   H2O + a rhamnogalacturonan type I <=> 4-deoxy-4,5-unsaturated D-galactopyranosyluronate-[rhamnogalacturonan I oligosaccharide] + [rhamnogalacturonan I oligosaccharide]-α-L-rhamnose  (intracellular)
   Genes: MetaCyc_GIX9_1002_MONOMER

838. MNXR20567_i, EC 2.7.1.59
   H(+) + N-acetyl-D-glucosamine 6-phosphate + ADP <=> N-acetyl-beta-D-glucosamine + ATP  (intracellular)

839. MNXR63890_i, EC 3.2.1.52
   N-acetyl-beta-D-glucosamine + 1,6-anhydro-N-acetyl-beta-muramate <=> N-acetyl-β-D-glucosamine(anhydrous)-N-acetylmuramate + H2O  (intracellular)
   Genes: MetaCyc_GIX9_1710_MONOMER or MetaCyc_GIX9_1788_MONOMER

840. MNXR24228_i, EC 3.5.1.28
   GlcNAc-1,6-anhMurNAc-L-Ala-γ-D-Glu-DAP-D-Ala + H2O <=> N-acetyl-β-D-glucosamine(anhydrous)-N-acetylmuramate + L-alanyl-gamma-D-glutamyl-meso-diaminopimelate-D-alanine  (intracellular)
   Genes: MetaCyc_GIX9_959_MONOMER or MetaCyc_GIX9_2284_MONOMER or MetaCyc_GIX9_2618_MONOMER or MetaCyc_GIX9_3933_MONOMER

841. MNXR19809_i, EC 3.2.1.99
   a (1->5)-α-L-arabinan oligosaccharide <=> an L-arabinan + H2O  (intracellular)

842. MNXR62415_i, EC 3.2.1.52
   H2O + an N-acetyl-D-galactosalaminyl-[glycoprotein] <=> Polysaccharide + N-acetyl-beta-D-galactosamine  (intracellular)
   Genes: MetaCyc_GIX9_1710_MONOMER or MetaCyc_GIX9_1788_MONOMER

843. MNXR62645_i, EC 3.2.1.52
   H2O + beta-D-GlcpNAc-(1->4)-beta-D-GlcpNAc-(1->4)-beta-D-GlcpNAc <=> N-acetyl-D-glucosamine + N,N'-diacetylchitobiose  (intracellular)
   Genes: MetaCyc_GIX9_1710_MONOMER or MetaCyc_GIX9_1788_MONOMER

844. MNXR24139_i, EC 3.2.2.23
   an AP(apurinic or apyrimidinic) site created by glycosylic bond cleavage <=> a damaged DNA (purine or pyrimidine)  (intracellular)
   Genes: MetaCyc_GIX9_275_MONOMER

845. MNXR2850_i, EC 5.3.1.12
   D-galacturonate <=> D-tagaturonate  (intracellular)
   Genes: MetaCyc_GIX9_4229_MONOMER

846. MNXR32942_i, EC 5.3.1.5
   aldehydo-D-xylose <=> D-xylulose  (intracellular)
   Genes: MetaCyc_GIX9_2802_MONOMER or MetaCyc_GIX9_4219_MONOMER

847. MNXR5372_i, EC 2.7.1.17
   H(+) + D-xylulose 5-phosphate(2-) + ADP <=> ATP + D-xylulose  (intracellular)
   Genes: MetaCyc_GIX9_2803_MONOMER

848. MNXR62102_i, EC 2.5.1.17
   ATP + cob(I)yrinate a,c-diamide <=> adenosylcob(III)yrinate a,c-diamide + triphosphate(4-)  (intracellular)
   Genes: MetaCyc_GIX9_1263_MONOMER

849. MNXR9339_i, EC 3.1.3.73
   H2O + adenosylcobalamin 5'-phosphate <=> adenosylcobalamin + phosphate  (intracellular)
   Genes: MetaCyc_GIX9_3533_MONOMER

850. MNXR19655_i, EC 3.1.22.4
   DNA combined with exogenous DNA to form a recombinational junction <=> resolution of recombinational junction formation of two intact strands  (intracellular)
   Genes: MetaCyc_GIX9_1569_MONOMER or MetaCyc_GIX9_1572_MONOMER

851. MNXR24072_i
   H(+) + 2-chloro-4-methyl-cis,cis-muconate <=> 5-chloro-3-methyl-cis-dienelactone  (intracellular)
   Genes: MetaCyc_GIX9_3935_MONOMER

852. MNXR24194_i, EC 5.99.1.-
   a DNA segment <=> a DNA segment in reverse orientation  (intracellular)
   Genes: MetaCyc_GIX9_2837_MONOMER

853. MNXR9190_i, EC 5.4.99.25
   a tRNA pseudouridine55 <=> a tRNA uridine55  (intracellular)
   Genes: MetaCyc_GIX9_325_MONOMER or MetaCyc_GIX9_923_MONOMER or MetaCyc_GIX9_1464_MONOMER or MetaCyc_GIX9_1583_MONOMER or MetaCyc_GIX9_2058_MONOMER or MetaCyc_GIX9_2969_MONOMER or MetaCyc_GIX9_3545_MONOMER or MetaCyc_GIX9_4327_MONOMER

854. MNXR24324_i, EC 3.1.13.1
   AMP + RNase II substrate with no poly-A tail <=> RNase II poly-A substrate mRNA  (intracellular)
   Genes: MetaCyc_GIX9_2375_MONOMER or MetaCyc_GIX9_2598_MONOMER or MetaCyc_GIX9_3181_MONOMER

855. MNXR49662_i, EC 3.2.1.4
   cellodextrin <=> cellulose + H2O  (intracellular)
   Genes: MetaCyc_GIX9_253_MONOMER or MetaCyc_GIX9_254_MONOMER or MetaCyc_GIX9_255_MONOMER or MetaCyc_GIX9_1000_MONOMER or MetaCyc_GIX9_1001_MONOMER or MetaCyc_GIX9_3846_MONOMER or MetaCyc_GIX9_3863_MONOMER

856. BIOMASS_REACTION
   glycine + L-tyrosine zwitterion + L-aspartate(1-) + L-lysinium(1+) + L-threonine zwitterion + L-isoleucine zwitterion + L-leucine zwitterion + L-valine zwitterion + L-argininium(1+) + L-asparagine zwitterion + glutamate(1-) + L-glutamine zwitterion + L-proline + L-histidine zwitterion + L-alanine zwitterion + L-serine + L-cysteine zwitterion + L-methionine zwitterion + L-phenylalanine + L-tryptophan zwitterion + AMP + GMP(3-) + CMP + UMP(2-) + dAMP + dGMP(2-) + dCMP(2-) + dTMP + glycogen + ATP => ADP + phosphate + biomass  (biomass)

857. MNXR22498_i, EC 3.2.1.15
   H2O + a homogalacturonan <=> a homogalacturonan  (intracellular)
   Genes: MetaCyc_GIX9_2585_MONOMER or MetaCyc_GIX9_3794_MONOMER

858. MNXR20759_i, EC 5.3.2.5
   H(+) + 5-(methylsulfanyl)-2,3-dioxopentyl phosphate(2-) <=> 5-(methylsulfanyl)-2,3-dioxopentyl phosphate(2-)  (intracellular)
   Genes: MetaCyc_GIX9_2034_MONOMER

859. MNXR61633_i, EC 3.1.1.75
   (R)-3-hydroxybutanoate + a poly-β-hydroxybutyrate <=> H2O + a poly-β-hydroxybutyrate  (intracellular)
   Genes: MetaCyc_GIX9_1869_MONOMER

860. MNXR20341_i, EC 3.6.1.11
   H2O + long chain polyphosphate <=> long chain polyphosphate + phosphate  (intracellular)
   Genes: MetaCyc_GIX9_3523_MONOMER

861. MNXR20651_i, EC 2.7.4.1
   ATP + long chain polyphosphate <=> long chain polyphosphate + ADP  (intracellular)
   Genes: MetaCyc_GIX9_3522_MONOMER

862. MNXR19827_i, EC 3.4.11.-, 3.4.11.2, 3.4.21.-
   polypeptide <=> 2 polypeptide  (intracellular)
   Genes: MetaCyc_GIX9_1805_MONOMER or MetaCyc_GIX9_2288_MONOMER or MetaCyc_GIX9_2900_MONOMER